Tyrosine, Tryptophan, and Phenylalanine Metabolism in bacterium LF 3
Subsystem of EMBL GEMs bacterium LF 3, a genome-scale metabolic model of bacterium LF 3. It holds 19 reactions and 20 genes.
The model file names no subsystems; reactions are grouped by the subsystem or pathway that their identifiers have in BiGG, VMH, KEGG or MetaCyc, so a group may be only a fragment of its pathway.

reaction | equation | compartment | EC | gene rule | PMID
3-deoxy-D-arabino-heptulosonate 7-phosphate synthetase | D-Erythrose 4-phosphate + H2O + Phosphoenolpyruvate => 2-Dehydro-3-deoxy-D-arabino-heptonate 7-phosphate + Phosphate | cytosol | 2.5.1.54 | WP_032091675.1 | -
3-dehydroquinate synthase | 2-Dehydro-3-deoxy-D-arabino-heptonate 7-phosphate => 3-Dehydroquinate + Phosphate | cytosol | 4.2.3.4 | WP_032091674.1 | -
3-dehydroquinate dehydratase, irreversible | 3-Dehydroquinate => 3-Dehydroshikimate + H2O | cytosol | 4.2.1.10 | WP_032089658.1 | -
Shikimate dehydrogenase | 3-Dehydroshikimate + H+ + NADPH <=> NADP+ + Shikimate | cytosol | 1.1.1.282 | WP_032089781.1 | -
Shikimate kinase | ATP + Shikimate => ADP + H+ + Shikimate 5-phosphate | cytosol | 2.7.1.71 | WP_032091670.1 | -
3-phosphoshikimate 1-carboxyvinyltransferase | Phosphoenolpyruvate + Shikimate 5-phosphate <=> 5-O-(1-Carboxyvinyl)-3-phosphoshikimate + Phosphate | cytosol | 2.5.1.19 | WP_032091673.1 | -
Chorismate synthase | 5-O-(1-Carboxyvinyl)-3-phosphoshikimate => Chorismate + Phosphate | cytosol | 4.2.3.5 | WP_032091672.1 | -
Anthranilate synthase | Chorismate + L-Glutamine => Anthranilate + L-Glutamate + H+ + Pyruvate | cytosol | 4.1.3.27 | WP_032089533.1 or WP_032090621.1 | -
Anthranilate phosphoribosyltransferase | Anthranilate + 5-Phospho-alpha-D-ribose 1-diphosphate => Diphosphate + N-(5-Phospho-D-ribosyl)anthranilate | cytosol | 2.4.2.18 | WP_032090620.1 or WP_032090621.1 | -
Phosphoribosylanthranilate isomerase (irreversible) | N-(5-Phospho-D-ribosyl)anthranilate => 1-(2-Carboxyphenylamino)-1-deoxy-D-ribulose 5-phosphate | cytosol | 5.3.1.24 | WP_032090618.1 | -
Indole-3-glycerol-phosphate synthase | 1-(2-Carboxyphenylamino)-1-deoxy-D-ribulose 5-phosphate + H+ => C'-(3-Indolyl)-glycerol 3-phosphate + CO2 + H2O | cytosol | 4.1.1.48 | WP_032090619.1 | -
Tryptophan synthase (indoleglycerol phosphate) | C'-(3-Indolyl)-glycerol 3-phosphate + L-Serine => Glyceraldehyde 3-phosphate + H2O + L-Tryptophan | cytosol | 4.2.1.20 | WP_032090616.1 and WP_032090617.1 | -
Tryptophan synthase (indoleglycerol phosphate) | C'-(3-Indolyl)-glycerol 3-phosphate => Glyceraldehyde 3-phosphate + Indole | cytosol | 4.2.1.20 | WP_032090616.1 | -
Tryptophan synthase (indole) | Indole + L-Serine => H2O + L-Tryptophan | cytosol | 4.2.1.20 | WP_032090617.1 | -
Phenylalanine transaminase | 2-Oxoglutarate + L-Phenylalanine <=> L-Glutamate + Phenylpyruvate | cytosol | 2.6.1.9 | WP_032090181.1 or WP_032090428.1 or WP_032090856.1 or WP_032091324.1 | -
Tyrosine transaminase | 2-Oxoglutarate + L-Tyrosine <=> 3-(4-Hydroxyphenyl)pyruvate + L-Glutamate | cytosol | 2.6.1.1, 2.6.1.5, 2.6.1.57 | WP_032090181.1 or WP_032090428.1 or WP_032090856.1 or WP_032091324.1 | -
Chorismate mutase | Chorismate => Prephenate | cytosol | 5.4.99.5 | WP_032091671.1 or WP_032091675.1 | -
Prephenate dehydrogenase | NAD+ + Prephenate => 3-(4-Hydroxyphenyl)pyruvate + CO2 + NADH | cytosol | 1.3.1.12 | WP_032090206.1 | -
Prephenate dehydratase | H+ + Prephenate => CO2 + H2O + Phenylpyruvate | cytosol | 4.2.1.91 | WP_032091671.1 | -

Genes: WP_032090620.1, WP_032090621.1, WP_032089533.1, WP_032091671.1, WP_032091675.1, WP_032091672.1, WP_032091674.1, WP_032089658.1, WP_032090619.1, WP_032090181.1, WP_032090428.1, WP_032090856.1, WP_032091324.1, WP_032090206.1, WP_032090618.1, WP_032091673.1, WP_032089781.1, WP_032091670.1, WP_032090616.1, WP_032090617.1